A KEGG organism pathway
Organism: Thermus parvatiensis (Prokaryotes > Bacteria > Deinococcota > Thermus) (part 1 of 4)
Projected from a reference pathway through KEGG orthologs, so not all of it need apply to this organism.

## Reaction sequence 1
Step 1: Oxaloacetate + Acetyl-CoA <=> Citrate. Citrate + CoA <=> Acetyl-CoA + H2O + Oxaloacetate (R00351, EC 2.3.3.5). Catalysed by 2-methylcitrate synthase: AV541_04035.
Step 2: Citrate <=> Isocitrate. Citrate <=> cis-Aconitate + H2O (R01325, EC 4.2.1.3). Catalysed by aconitate hydratase A / 2-methylisocitrate dehydratase: AV541_07070. Then: Isocitrate <=> cis-Aconitate + H2O (R01900, EC 4.2.1.3). Catalysed by aconitate hydratase A / 2-methylisocitrate dehydratase: AV541_07070. Alternatively: Citrate <=> Isocitrate (R01324, EC 4.2.1.3). Catalysed by aconitate hydratase A / 2-methylisocitrate dehydratase: AV541_07070.
Step 3: Isocitrate <=> 2-Oxoglutarate. Isocitrate + NADP+ <=> Oxalosuccinate + NADPH + H+ (R01899, EC 1.1.1.42). Catalysed by isocitrate dehydrogenase: AV541_03080. Then: Oxalosuccinate <=> 2-Oxoglutarate + CO2 (R00268, EC 1.1.1.42). Catalysed by isocitrate dehydrogenase: AV541_03080. Alternatively: Isocitrate + NADP+ <=> 2-Oxoglutarate + CO2 + NADPH + H+ (R00267, EC 1.1.1.42). Catalysed by isocitrate dehydrogenase: AV541_03080.

## Reaction sequence 2
Step 1: D-Fructose 6-phosphate <=> D-Glucosamine 6-phosphate. L-Glutamine + D-Fructose 6-phosphate <=> L-Glutamate + D-Glucosamine 6-phosphate (R00768, EC 2.6.1.16). Catalysed by glutamine---fructose-6-phosphate transaminase (isomerizing): AV541_01310, AV541_03595.
Step 2: D-Glucosamine 6-phosphate <=> alpha-D-Glucosamine 1-phosphate. alpha-D-Glucosamine 1-phosphate <=> D-Glucosamine 6-phosphate (R02060, EC 5.4.2.10). Catalysed by phosphoglucosamine mutase: AV541_05485.
Step 3: alpha-D-Glucosamine 1-phosphate <=> N-Acetyl-alpha-D-glucosamine 1-phosphate. Acetyl-CoA + alpha-D-Glucosamine 1-phosphate <=> CoA + N-Acetyl-alpha-D-glucosamine 1-phosphate (R05332, EC 2.3.1.157). Catalysed by bifunctional UDP-N-acetylglucosamine pyrophosphorylase / glucosamine-1-phosphate N-acetyltransferase: AV541_08760.
Step 4: N-Acetyl-alpha-D-glucosamine 1-phosphate <=> UDP-N-acetyl-alpha-D-glucosamine. UTP + N-Acetyl-alpha-D-glucosamine 1-phosphate <=> Diphosphate + UDP-N-acetyl-alpha-D-glucosamine (R00416, EC 2.7.7.23). Catalysed by bifunctional UDP-N-acetylglucosamine pyrophosphorylase / glucosamine-1-phosphate N-acetyltransferase: AV541_08760.
Step 5: UDP-N-acetyl-alpha-D-glucosamine <=> UDP-N-acetyl-3-(1-carboxyvinyl)-D-glucosamine. Phosphoenolpyruvate + UDP-N-acetyl-alpha-D-glucosamine <=> UDP-N-acetyl-3-(1-carboxyvinyl)-D-glucosamine + Orthophosphate (R00660, EC 2.5.1.7). Catalysed by UDP-N-acetylglucosamine 1-carboxyvinyltransferase: AV541_09800.
Step 6: UDP-N-acetyl-3-(1-carboxyvinyl)-D-glucosamine <=> UDP-N-acetylmuramate. UDP-N-acetylmuramate + NAD+ <=> UDP-N-acetyl-3-(1-carboxyvinyl)-D-glucosamine + NADH + H+ (R03191, EC 1.3.1.98). Catalysed by UDP-N-acetylmuramate dehydrogenase: AV541_05330. Alternatively: UDP-N-acetylmuramate + NADP+ <=> UDP-N-acetyl-3-(1-carboxyvinyl)-D-glucosamine + NADPH + H+ (R03192, EC 1.3.1.98). Catalysed by UDP-N-acetylmuramate dehydrogenase: AV541_05330.

## Reaction sequence 3
Step 1: UMP <=> UDP. ATP + UMP <=> ADP + UDP (R00158, EC 2.7.4.22). Catalysed by uridylate kinase: pyrH (AV541_06425).
Step 2: UDP <=> UTP. ATP + UDP <=> ADP + UTP (R00156, EC 2.7.4.6). Catalysed by nucleoside-diphosphate kinase: AV541_10030.
Step 3: UTP <=> CTP. ATP + UTP + Ammonia <=> ADP + Orthophosphate + CTP (R00571, EC 6.3.4.2). Catalysed by CTP synthase: pyrG (AV541_03460). Alternatively: ATP + UTP + L-Glutamine + H2O <=> ADP + Orthophosphate + CTP + L-Glutamate (R00573, EC 6.3.4.2). Catalysed by CTP synthase: pyrG.
Step 4: CTP <=> CDP. ATP + CDP <=> ADP + CTP (R00570, EC 2.7.4.6). Catalysed by nucleoside-diphosphate kinase: AV541_10030.

## Reaction sequence 4
Step 1: Pantothenate <=> D-4'-Phosphopantothenate. ATP + Pantothenate <=> ADP + D-4'-Phosphopantothenate (R03018, EC 2.7.1.33). Catalysed by type III pantothenate kinase: AV541_03870.
Step 2: D-4'-Phosphopantothenate <=> (R)-4'-Phosphopantothenoyl-L-cysteine. CTP + D-4'-Phosphopantothenate + L-Cysteine <=> CMP + Diphosphate + (R)-4'-Phosphopantothenoyl-L-cysteine (R04231, EC 6.3.2.5). Catalysed by phosphopantothenoylcysteine decarboxylase / phosphopantothenate---cysteine ligase: AV541_02960.
Step 3: (R)-4'-Phosphopantothenoyl-L-cysteine <=> Pantetheine 4'-phosphate. (R)-4'-Phosphopantothenoyl-L-cysteine <=> Pantetheine 4'-phosphate + CO2 (R03269, EC 4.1.1.36). Catalysed by phosphopantothenoylcysteine decarboxylase / phosphopantothenate---cysteine ligase: AV541_02960.
Step 4: Pantetheine 4'-phosphate <=> Dephospho-CoA. ATP + Pantetheine 4'-phosphate <=> Diphosphate + Dephospho-CoA (R03035, EC 2.7.7.3). Catalysed by pantetheine-phosphate adenylyltransferase: AV541_06140.
Step 5: Dephospho-CoA <=> CoA. ATP + Dephospho-CoA <=> ADP + CoA (R00130, EC 2.7.1.24). Catalysed by dephospho-CoA kinase: AV541_06160.

## Reaction sequence 5 (genes listed for only part of it)
Step 1: Palmitoyl-CoA <=> trans-Hexadec-2-enoyl-CoA. Palmitoyl-CoA + FAD <=> trans-Hexadec-2-enoyl-CoA + FADH2 (R01279, EC 1.3.8.7). Catalysed by acyl-CoA dehydrogenase: AV541_05045.
Step 2: trans-Hexadec-2-enoyl-CoA <=> (S)-3-Hydroxyhexadecanoyl-CoA. Reaction R04738. No gene is listed for this step.
Step 3: (S)-3-Hydroxyhexadecanoyl-CoA <=> 3-Oxopalmitoyl-CoA. (S)-3-Hydroxyhexadecanoyl-CoA + NAD+ <=> 3-Oxopalmitoyl-CoA + NADH + H+ (R04737, EC 1.1.1.35). Catalysed by 3-hydroxyacyl-CoA dehydrogenase: AV541_06285.
Step 4: 3-Oxopalmitoyl-CoA <=> Tetradecanoyl-CoA + Acetyl-CoA. Tetradecanoyl-CoA + Acetyl-CoA <=> CoA + 3-Oxopalmitoyl-CoA (R03991, EC 2.3.1.16). Catalysed by acetyl-CoA acyltransferase: AV541_06280.
Step 5: Tetradecanoyl-CoA <=> trans-Tetradec-2-enoyl-CoA. Tetradecanoyl-CoA + FAD <=> trans-Tetradec-2-enoyl-CoA + FADH2 (R03990, EC 1.3.8.7). Catalysed by acyl-CoA dehydrogenase: AV541_05045.
Step 6: trans-Tetradec-2-enoyl-CoA <=> (S)-3-Hydroxytetradecanoyl-CoA. Reaction R04740. No gene is listed for this step.
Step 7: (S)-3-Hydroxytetradecanoyl-CoA <=> 3-Oxotetradecanoyl-CoA. (S)-3-Hydroxytetradecanoyl-CoA + NAD+ <=> 3-Oxotetradecanoyl-CoA + NADH (R04739, EC 1.1.1.35). Catalysed by 3-hydroxyacyl-CoA dehydrogenase: AV541_06285.
Step 8: 3-Oxotetradecanoyl-CoA <=> Lauroyl-CoA + Acetyl-CoA. Lauroyl-CoA + Acetyl-CoA <=> CoA + 3-Oxotetradecanoyl-CoA (R03858, EC 2.3.1.16). Catalysed by acetyl-CoA acyltransferase: AV541_06280.
Step 9: Lauroyl-CoA <=> 2-trans-Dodecenoyl-CoA. Lauroyl-CoA + FAD <=> 2-trans-Dodecenoyl-CoA + FADH2 (R03857, EC 1.3.8.7). Catalysed by acyl-CoA dehydrogenase: AV541_05045.
Step 10: 2-trans-Dodecenoyl-CoA <=> (S)-3-Hydroxydodecanoyl-CoA. Reaction R04170. No gene is listed for this step.
Step 11: (S)-3-Hydroxydodecanoyl-CoA <=> 3-Oxododecanoyl-CoA. (S)-3-Hydroxydodecanoyl-CoA + NAD+ <=> 3-Oxododecanoyl-CoA + NADH + H+ (R04741, EC 1.1.1.35). Catalysed by 3-hydroxyacyl-CoA dehydrogenase: AV541_06285.
Step 12: 3-Oxododecanoyl-CoA <=> Decanoyl-CoA + Acetyl-CoA. Decanoyl-CoA + Acetyl-CoA <=> CoA + 3-Oxododecanoyl-CoA (R04742, EC 2.3.1.16). Catalysed by acetyl-CoA acyltransferase: AV541_06280.
Step 13: Decanoyl-CoA <=> trans-Dec-2-enoyl-CoA. Decanoyl-CoA + FAD <=> trans-Dec-2-enoyl-CoA + FADH2 (R04754, EC 1.3.8.7). Catalysed by acyl-CoA dehydrogenase: AV541_05045.
Step 14: trans-Dec-2-enoyl-CoA <=> (S)-Hydroxydecanoyl-CoA. Reaction R04744. No gene is listed for this step.
Step 15: (S)-Hydroxydecanoyl-CoA <=> 3-Oxodecanoyl-CoA. (S)-Hydroxydecanoyl-CoA + NAD+ <=> 3-Oxodecanoyl-CoA + NADH + H+ (R04743, EC 1.1.1.35). Catalysed by 3-hydroxyacyl-CoA dehydrogenase: AV541_06285.
Step 16: 3-Oxodecanoyl-CoA <=> Octanoyl-CoA + Acetyl-CoA. Octanoyl-CoA + Acetyl-CoA <=> CoA + 3-Oxodecanoyl-CoA (R03778, EC 2.3.1.16). Catalysed by acetyl-CoA acyltransferase: AV541_06280.
Step 17: Octanoyl-CoA <=> trans-Oct-2-enoyl-CoA. Octanoyl-CoA + FAD <=> trans-Oct-2-enoyl-CoA + FADH2 (R03777, EC 1.3.8.7). Catalysed by acyl-CoA dehydrogenase: AV541_05045.
Step 18: trans-Oct-2-enoyl-CoA <=> (S)-3-Hydroxyoctanoyl-CoA. Reaction R04746. No gene is listed for this step.
Step 19: (S)-3-Hydroxyoctanoyl-CoA <=> 3-Oxooctanoyl-CoA. (S)-3-Hydroxyoctanoyl-CoA + NAD+ <=> 3-Oxooctanoyl-CoA + NADH + H+ (R04745, EC 1.1.1.35). Catalysed by 3-hydroxyacyl-CoA dehydrogenase: AV541_06285.
Step 20: 3-Oxooctanoyl-CoA <=> Hexanoyl-CoA + Acetyl-CoA. Hexanoyl-CoA + Acetyl-CoA <=> CoA + 3-Oxooctanoyl-CoA (R04747, EC 2.3.1.16). Catalysed by acetyl-CoA acyltransferase: AV541_06280.
Step 21: Hexanoyl-CoA <=> trans-Hex-2-enoyl-CoA. Hexanoyl-CoA + FAD <=> trans-Hex-2-enoyl-CoA + FADH2 (R04751, EC 1.3.8.7). Catalysed by acyl-CoA dehydrogenase: AV541_05045.
Step 22: trans-Hex-2-enoyl-CoA <=> (S)-Hydroxyhexanoyl-CoA. Reaction R04749. No gene is listed for this step.
Step 23: (S)-Hydroxyhexanoyl-CoA <=> 3-Oxohexanoyl-CoA. (S)-Hydroxyhexanoyl-CoA + NAD+ <=> 3-Oxohexanoyl-CoA + NADH + H+ (R04748, EC 1.1.1.35). Catalysed by 3-hydroxyacyl-CoA dehydrogenase: AV541_06285.
Step 24: 3-Oxohexanoyl-CoA <=> Butanoyl-CoA + Acetyl-CoA. Acetyl-CoA + Butanoyl-CoA <=> CoA + 3-Oxohexanoyl-CoA (R01177, EC 2.3.1.16). Catalysed by acetyl-CoA acyltransferase: AV541_06280.
Step 25: Butanoyl-CoA <=> Crotonoyl-CoA. Butanoyl-CoA + FAD <=> FADH2 + Crotonoyl-CoA (R01175, EC 1.3.8.7). Catalysed by acyl-CoA dehydrogenase: AV541_05045.
Step 26: Crotonoyl-CoA <=> (S)-3-Hydroxybutanoyl-CoA. (S)-3-Hydroxybutanoyl-CoA <=> Crotonoyl-CoA + H2O (R03026, EC 4.2.1.150). Catalysed by short-chain-enoyl-CoA hydratase: AV541_03620.
Step 27: (S)-3-Hydroxybutanoyl-CoA <=> Acetoacetyl-CoA. (S)-3-Hydroxybutanoyl-CoA + NAD+ <=> Acetoacetyl-CoA + NADH + H+ (R01975, EC 1.1.1.35). Catalysed by 3-hydroxyacyl-CoA dehydrogenase: AV541_06285.
Step 28: Acetoacetyl-CoA <=> Acetyl-CoA. 2 Acetyl-CoA <=> CoA + Acetoacetyl-CoA (R00238, EC 2.3.1.16). Catalysed by acetyl-CoA acyltransferase: AV541_06280.

## Reaction sequence 6 (genes listed for only part of it)
Step 1: Acetyl-CoA + Oxaloacetate <=> Citrate. Reaction R00351 (AV541_04035), as in step 1 of reaction sequence 1.
Step 2: Citrate <=> Isocitrate. Reaction R01325 (AV541_07070), as in step 2 of reaction sequence 1. Then: Reaction R01900 (AV541_07070), as in step 2 of reaction sequence 1. Alternatively: Reaction R01324 (AV541_07070), as in step 2 of reaction sequence 1.
Step 3: Isocitrate <=> 2-Oxoglutarate. Reaction R01899 (AV541_03080), as in step 3 of reaction sequence 1. Then: Reaction R00268 (AV541_03080), as in step 3 of reaction sequence 1. Alternatively: Reaction R00267 (AV541_03080), as in step 3 of reaction sequence 1.
Step 4: 2-Oxoglutarate + Enzyme N6-(lipoyl)lysine => [Dihydrolipoyllysine-residue succinyltransferase] S-succinyldihydrolipoyllysine. 2-Oxoglutarate + Thiamin diphosphate <=> 3-Carboxy-1-hydroxypropyl-ThPP + CO2 (R00621, EC 1.2.4.2). Catalysed by 2-oxoglutarate dehydrogenase E1 component: AV541_00400. Then: 3-Carboxy-1-hydroxypropyl-ThPP + Enzyme N6-(lipoyl)lysine <=> [Dihydrolipoyllysine-residue succinyltransferase] S-succinyldihydrolipoyllysine + Thiamin diphosphate (R03316, EC 1.2.4.2). Catalysed by 2-oxoglutarate dehydrogenase E1 component: AV541_00400. Alternatively: 2-Oxoglutarate + Enzyme N6-(lipoyl)lysine <=> [Dihydrolipoyllysine-residue succinyltransferase] S-succinyldihydrolipoyllysine + CO2 (R01700, EC 1.2.4.2). Catalysed by 2-oxoglutarate dehydrogenase E1 component: AV541_00400.
Step 5: [Dihydrolipoyllysine-residue succinyltransferase] S-succinyldihydrolipoyllysine => Succinyl-CoA + Enzyme N6-(dihydrolipoyl)lysine. Succinyl-CoA + Enzyme N6-(dihydrolipoyl)lysine <=> CoA + [Dihydrolipoyllysine-residue succinyltransferase] S-succinyldihydrolipoyllysine (R02570, EC 2.3.1.61). Catalysed by 2-oxoglutarate dehydrogenase E2 component (dihydrolipoamide succinyltransferase): AV541_00395.
Step 6: Enzyme N6-(dihydrolipoyl)lysine <=> Enzyme N6-(lipoyl)lysine. Enzyme N6-(dihydrolipoyl)lysine + NAD+ <=> Enzyme N6-(lipoyl)lysine + NADH + H+ (R07618, EC 1.8.1.4). Catalysed by dihydrolipoyl dehydrogenase: AV541_00050, AV541_00390.
  Alternative to steps 4-5: 2-Oxoglutarate <=> Succinyl-CoA. 2 Reduced ferredoxin + Succinyl-CoA + CO2 + 2 H+ <=> 2 Oxidized ferredoxin + 2-Oxoglutarate + CoA (R01197, EC 1.2.7.11, 1.2.7.3). Catalysed by 2-oxoglutarate/2-oxoacid ferredoxin oxidoreductase subunit alpha: AV541_01005; 2-oxoglutarate/2-oxoacid ferredoxin oxidoreductase subunit beta: AV541_01000.
Step 7: Succinyl-CoA <=> Succinate. ATP + Succinate + CoA <=> ADP + Orthophosphate + Succinyl-CoA (R00405, EC 6.2.1.5). Catalysed by succinyl-CoA synthetase beta subunit: sucC (AV541_08000).
Step 8: Succinate <=> Fumarate. Quinone + Succinate <=> Hydroquinone + Fumarate (R02164, EC 1.3.5.1). Catalysed by succinate dehydrogenase iron-sulfur subunit: AV541_03525; succinate dehydrogenase cytochrome b subunit: AV541_03510; succinate dehydrogenase membrane anchor subunit: AV541_03515.
Step 9: Fumarate <=> (S)-Malate. (S)-Malate <=> Fumarate + H2O (R01082, EC 4.2.1.2). Catalysed by fumarate hydratase, class II: fumC (AV541_07900).
Step 10: (S)-Malate <=> Oxaloacetate. Reaction R00342 or R00361. No gene is listed for this step.

## Reaction sequence 7 (genes listed for only part of it)
Step 1: GTP <=> Formamidopyrimidine nucleoside triphosphate. GTP + H2O <=> Formamidopyrimidine nucleoside triphosphate (R00428, EC 3.5.4.16). Catalysed by GTP cyclohydrolase IA: AV541_01395.
Step 2: Formamidopyrimidine nucleoside triphosphate <=> 2,5-Diaminopyrimidine nucleoside triphosphate. Formamidopyrimidine nucleoside triphosphate + H2O <=> 2,5-Diaminopyrimidine nucleoside triphosphate + Formate (R05046, EC 3.5.4.16). Catalysed by GTP cyclohydrolase IA: AV541_01395.
Step 3: 2,5-Diaminopyrimidine nucleoside triphosphate <=> 2,5-Diamino-6-(5'-triphosphoryl-3',4'-trihydroxy-2'-oxopentyl)-amino-4-oxopyrimidine (R05048, EC 3.5.4.16). Catalysed by GTP cyclohydrolase IA: AV541_01395.
Step 4: 2,5-Diamino-6-(5'-triphosphoryl-3',4'-trihydroxy-2'-oxopentyl)-amino-4-oxopyrimidine <=> 7,8-Dihydroneopterin 3'-triphosphate. 7,8-Dihydroneopterin 3'-triphosphate + H2O <=> 2,5-Diamino-6-(5'-triphosphoryl-3',4'-trihydroxy-2'-oxopentyl)-amino-4-oxopyrimidine (R04639, EC 3.5.4.16). Catalysed by GTP cyclohydrolase IA: AV541_01395.
Step 5: 7,8-Dihydroneopterin 3'-triphosphate <=> Dihydroneopterin phosphate. Reaction R04638. No gene is listed for this step.
Step 6: Dihydroneopterin phosphate <=> 7,8-Dihydroneopterin. Reaction R04621. No gene is listed for this step.
  Alternative to steps 5-6: 7,8-Dihydroneopterin 3'-triphosphate <=> 7,8-Dihydroneopterin. 7,8-Dihydroneopterin 3'-triphosphate + 3 H2O <=> 7,8-Dihydroneopterin + 3 Orthophosphate (R04620, EC 3.1.3.1). Catalysed by alkaline phosphatase: AV541_10660.
Step 7: 7,8-Dihydroneopterin <=> 6-(Hydroxymethyl)-7,8-dihydropterin. 7,8-Dihydroneopterin <=> Glycolaldehyde + 6-(Hydroxymethyl)-7,8-dihydropterin (R03504, EC 4.1.2.25). Catalysed by 7,8-dihydroneopterin aldolase/epimerase/oxygenase: AV541_10040.
Step 8: 6-(Hydroxymethyl)-7,8-dihydropterin <=> 6-Hydroxymethyl-7,8-dihydropterin diphosphate. ATP + 6-(Hydroxymethyl)-7,8-dihydropterin <=> AMP + 6-Hydroxymethyl-7,8-dihydropterin diphosphate (R03503, EC 2.7.6.3). Catalysed by 2-amino-4-hydroxy-6-hydroxymethyldihydropteridine diphosphokinase: AV541_02015.
Step 9: From the product of step 7: 6-(Hydroxymethyl)-7,8-dihydropterin <=> Dihydropteroate. 6-(Hydroxymethyl)-7,8-dihydropterin + 4-Aminobenzoate <=> Dihydropteroate + H2O (R03066, EC 2.5.1.15). Catalysed by dihydropteroate synthase: AV541_10045.
Step 10: From the product of step 8: 6-Hydroxymethyl-7,8-dihydropterin diphosphate <=> Dihydropteroate. 6-Hydroxymethyl-7,8-dihydropterin diphosphate + 4-Aminobenzoate <=> Diphosphate + Dihydropteroate (R03067, EC 2.5.1.15). Catalysed by dihydropteroate synthase: AV541_10045.
Step 11: Dihydropteroate <=> Dihydrofolate. ATP + Dihydropteroate + L-Glutamate <=> ADP + Orthophosphate + Dihydrofolate (R02237, EC 6.3.2.12, 6.3.2.17). Catalysed by dihydrofolate synthase / folylpolyglutamate synthase: AV541_04050.
Step 12: Dihydrofolate <=> Tetrahydrofolate. Reaction R00936 or R00939. No gene is listed for this step.

## Reaction sequence 8 (genes listed for only part of it)
Step 1: CO2 + D-Ribulose 1,5-bisphosphate <=> 3-Phospho-D-glycerate. Reaction R00024. No gene is listed for this step.
Step 2: 3-Phospho-D-glycerate <=> 3-Phospho-D-glyceroyl phosphate. ATP + 3-Phospho-D-glycerate <=> ADP + 3-Phospho-D-glyceroyl phosphate (R01512, EC 2.7.2.3). Catalysed by phosphoglycerate kinase: pgk (AV541_06195).
Step 3: 3-Phospho-D-glyceroyl phosphate <=> D-Glyceraldehyde 3-phosphate. D-Glyceraldehyde 3-phosphate + Orthophosphate + NAD+ <=> 3-Phospho-D-glyceroyl phosphate + NADH + H+ (R01061, EC 1.2.1.12). Catalysed by glyceraldehyde 3-phosphate dehydrogenase (phosphorylating): AV541_06200.
Step 4: D-Glyceraldehyde 3-phosphate <=> Glycerone phosphate (R01015, EC 5.3.1.1). Catalysed by triosephosphate isomerase (TIM): AV541_05980.
Step 5: D-Glyceraldehyde 3-phosphate + Glycerone phosphate <=> D-Fructose 1,6-bisphosphate. D-Fructose 1,6-bisphosphate <=> Glycerone phosphate + D-Glyceraldehyde 3-phosphate (R01068, EC 4.1.2.13). Catalysed by fructose 1,6-bisphosphate aldolase/phosphatase: AV541_05775; fructose-bisphosphate aldolase, class II: kbaY (AV541_01885).
Step 6: D-Fructose 1,6-bisphosphate <=> D-Fructose 6-phosphate. D-Fructose 1,6-bisphosphate + H2O <=> D-Fructose 6-phosphate + Orthophosphate (R00762, EC 3.1.3.11). Catalysed by fructose 1,6-bisphosphate aldolase/phosphatase: AV541_05775.
Step 7: D-Fructose 6-phosphate + D-Glyceraldehyde 3-phosphate <=> D-Erythrose 4-phosphate + D-Xylulose 5-phosphate (R01067, EC 2.2.1.1). Catalysed by transketolase: AV541_09370.
Step 8: D-Erythrose 4-phosphate + Glycerone phosphate <=> Sedoheptulose 1,7-bisphosphate. Sedoheptulose 1,7-bisphosphate <=> Glycerone phosphate + D-Erythrose 4-phosphate (R01829, EC 4.1.2.13). Catalysed by fructose-bisphosphate aldolase, class II: kbaY.
Step 9: From the product of step 7: D-Erythrose 4-phosphate + D-Fructose 6-phosphate <=> Sedoheptulose 7-phosphate + D-Glyceraldehyde 3-phosphate. Sedoheptulose 7-phosphate + D-Glyceraldehyde 3-phosphate <=> D-Erythrose 4-phosphate + D-Fructose 6-phosphate (R08575, EC 2.2.1.2). Catalysed by transaldolase: AV541_05435.
Step 10: From the product of step 8: Sedoheptulose 1,7-bisphosphate <=> Sedoheptulose 7-phosphate. Reaction R01845. No gene is listed for this step.
Step 11: Sedoheptulose 7-phosphate + D-Glyceraldehyde 3-phosphate <=> D-Ribose 5-phosphate + D-Xylulose 5-phosphate (R01641, EC 2.2.1.1). Catalysed by transketolase: AV541_09370.
Step 12: D-Ribose 5-phosphate <=> D-Ribulose 5-phosphate. Reaction R01056. No gene is listed for this step.
Step 13: From the product of step 11: D-Xylulose 5-phosphate <=> D-Ribulose 5-phosphate. D-Ribulose 5-phosphate <=> D-Xylulose 5-phosphate (R01529, EC 5.1.3.1). Catalysed by ribulose-phosphate 3-epimerase: AV541_09365.
Step 14: D-Ribulose 5-phosphate <=> D-Ribulose 1,5-bisphosphate. Reaction R01523. No gene is listed for this step.

## Reaction sequence 9 (genes listed for only part of it)
Step 1: Pyruvate <=> (S)-2-Acetolactate. (S)-2-Acetolactate + CO2 <=> 2 Pyruvate (R00226, EC 2.2.1.6). Catalysed by acetolactate synthase I/II/III large subunit: AV541_04665; acetolactate synthase I/III small subunit: AV541_04670.
Step 2: (S)-2-Acetolactate <=> 3-Hydroxy-3-methyl-2-oxobutanoic acid (R05071, EC 1.1.1.86). Catalysed by ketol-acid reductoisomerase: AV541_04675.
Step 3: 3-Hydroxy-3-methyl-2-oxobutanoic acid => (R)-2,3-Dihydroxy-3-methylbutanoate. (R)-2,3-Dihydroxy-3-methylbutanoate + NADP+ <=> 3-Hydroxy-3-methyl-2-oxobutanoic acid + NADPH + H+ (R04440, EC 1.1.1.86). Catalysed by ketol-acid reductoisomerase: AV541_04675.
  Alternative to steps 2-3: (S)-2-Acetolactate => (R)-2,3-Dihydroxy-3-methylbutanoate. (R)-2,3-Dihydroxy-3-methylbutanoate + NADP+ <=> (S)-2-Acetolactate + NADPH + H+ (R04439, EC 1.1.1.86). Catalysed by ketol-acid reductoisomerase: AV541_04675.
Step 4: (R)-2,3-Dihydroxy-3-methylbutanoate <=> 3-Methyl-2-oxobutanoic acid. Reaction R04441. No gene is listed for this step.
Step 5: 3-Methyl-2-oxobutanoic acid <=> L-Valine. L-Valine + 2-Oxoglutarate <=> 3-Methyl-2-oxobutanoic acid + L-Glutamate (R01214, EC 2.6.1.42). Catalysed by branched-chain amino acid aminotransferase: AV541_09710.
Step 6: New starting compound: 2-Oxobutanoate <=> (S)-2-Aceto-2-hydroxybutanoate. Pyruvate + 2-Oxobutanoate <=> (S)-2-Aceto-2-hydroxybutanoate + CO2 (R08648, EC 2.2.1.6). Catalysed by acetolactate synthase I/II/III large subunit: AV541_04665; acetolactate synthase I/III small subunit: AV541_04670.
Step 7: (S)-2-Aceto-2-hydroxybutanoate <=> (R)-3-Hydroxy-3-methyl-2-oxopentanoate (R05069, EC 1.1.1.86). Catalysed by ketol-acid reductoisomerase: AV541_04675.
Step 8: (R)-3-Hydroxy-3-methyl-2-oxopentanoate => (R)-2,3-Dihydroxy-3-methylpentanoate. (R)-2,3-Dihydroxy-3-methylpentanoate + NADP+ <=> (R)-3-Hydroxy-3-methyl-2-oxopentanoate + NADPH + H+ (R05068, EC 1.1.1.86). Catalysed by ketol-acid reductoisomerase: AV541_04675.
Step 9: (R)-2,3-Dihydroxy-3-methylpentanoate <=> (S)-3-Methyl-2-oxopentanoic acid. Reaction R05070. No gene is listed for this step.
Step 10: (S)-3-Methyl-2-oxopentanoic acid <=> L-Isoleucine. L-Isoleucine + 2-Oxoglutarate <=> (S)-3-Methyl-2-oxopentanoic acid + L-Glutamate (R02199, EC 2.6.1.42). Catalysed by branched-chain amino acid aminotransferase: AV541_09710.

## Reaction sequence 10 (genes listed for only part of it)
Step 1: alpha-D-Glucose <=> alpha-D-Glucose 6-phosphate. ATP + alpha-D-Glucose <=> ADP + alpha-D-Glucose 6-phosphate (R01786, EC 2.7.1.2). Catalysed by glucokinase: AV541_00450.
Step 2: alpha-D-Glucose 6-phosphate <=> D-Fructose 6-phosphate (R13199, EC 5.3.1.9). Catalysed by glucose-6-phosphate isomerase: AV541_00330.
Step 3: D-Fructose 6-phosphate <=> D-Fructose 1,6-bisphosphate. ATP + D-Fructose 6-phosphate <=> ADP + D-Fructose 1,6-bisphosphate (R00756, EC 2.7.1.11). Catalysed by 6-phosphofructokinase 1: AV541_00975.
Step 4: D-Fructose 1,6-bisphosphate <=> Glycerone phosphate + D-Glyceraldehyde 3-phosphate. Reaction R01068 (AV541_05775, kbaY), as in step 5 of reaction sequence 8.
Step 5: Glycerone phosphate <=> D-Glyceraldehyde 3-phosphate. Reaction R01015 (AV541_05980), as in step 4 of reaction sequence 8.
Step 6: D-Glyceraldehyde 3-phosphate <=> 3-Phospho-D-glyceroyl phosphate. Reaction R01061 (AV541_06200), as in step 3 of reaction sequence 8.
Step 7: 3-Phospho-D-glyceroyl phosphate <=> 3-Phospho-D-glycerate. Reaction R01512 (pgk), as in step 2 of reaction sequence 8.
Step 8: 3-Phospho-D-glycerate <=> 2-Phospho-D-glycerate. 2-Phospho-D-glycerate <=> 3-Phospho-D-glycerate (R01518, EC 5.4.2.11, 5.4.2.12). Catalysed by 2,3-bisphosphoglycerate-dependent phosphoglycerate mutase: AV541_00825, AV541_10565; 2,3-bisphosphoglycerate-independent phosphoglycerate mutase: AV541_09505.
Step 9: 2-Phospho-D-glycerate <=> Phosphoenolpyruvate. Reaction R00658. No gene is listed for this step.
Step 10: Phosphoenolpyruvate <=> Pyruvate. ATP + Pyruvate <=> ADP + Phosphoenolpyruvate (R00200, EC 2.7.1.40). Catalysed by pyruvate kinase: AV541_00900.

## Reaction sequence 11 (genes listed for only part of it)
Step 1: Uroporphyrinogen III <=> Precorrin 2. 2 S-Adenosyl-L-methionine + Uroporphyrinogen III <=> 2 S-Adenosyl-L-homocysteine + Precorrin 2 (R03194, EC 2.1.1.107). Catalysed by uroporphyrin-III C-methyltransferase: AV541_07320, AV541_10620.
Step 2: Precorrin 2 <=> Sirohydrochlorin. Precorrin 2 + NAD+ <=> Sirohydrochlorin + NADH + H+ (R03947, EC 1.3.1.76). Catalysed by precorrin-2 dehydrogenase: AV541_07305.
Step 3: Sirohydrochlorin <=> Cobalt-sirohydrochlorin. Reaction R05807. No gene is listed for this step.
Step 4: Cobalt-sirohydrochlorin <=> Cobalt-factor III. Cobalt-sirohydrochlorin + S-Adenosyl-L-methionine <=> Cobalt-factor III + S-Adenosyl-L-homocysteine (R05808, EC 2.1.1.151). Catalysed by precorrin-2/cobalt-factor-2 C20-methyltransferase: AV541_10590.
Step 5: Cobalt-factor III <=> Cobalt-precorrin 4. S-Adenosyl-L-methionine + Cobalt-factor III + Reduced acceptor <=> S-Adenosyl-L-homocysteine + Cobalt-precorrin 4 + Acceptor (R11580, EC 2.1.1.272). Catalysed by precorrin-3B C17-methyltransferase / cobalt-factor III methyltransferase: AV541_10600.
Step 6: Cobalt-precorrin 4 <=> Cobalt-precorrin 5A. Reaction R05810. No gene is listed for this step.
Step 7: Cobalt-precorrin 5A <=> Cobalt-precorrin 5B. Cobalt-precorrin 5A + H2O <=> Cobalt-precorrin 5B + Acetaldehyde (R07772, EC 3.7.1.12). Catalysed by cobalt-precorrin 5A hydrolase: AV541_10605.
Step 8: Cobalt-precorrin 5B <=> Cobalt-precorrin 6. Cobalt-precorrin 5B + S-Adenosyl-L-methionine <=> Cobalt-precorrin 6 + S-Adenosyl-L-homocysteine (R07773, EC 2.1.1.195). Catalysed by cobalt-precorrin-5B (C1)-methyltransferase: AV541_10575.
Step 9: Cobalt-precorrin 6 <=> Cobalt-dihydro-precorrin 6. Reaction R05812. No gene is listed for this step.
Step 10: Cobalt-dihydro-precorrin 6 <=> Cobalt-precorrin 7. Cobalt-dihydro-precorrin 6 + S-Adenosyl-L-methionine <=> Cobalt-precorrin 7 + S-Adenosyl-L-homocysteine + CO2 (R07774, EC 2.1.1.196). Catalysed by precorrin-6B C5,15-methyltransferase / cobalt-precorrin-6B C5,C15-methyltransferase: AV541_10585.
Step 11: Cobalt-precorrin 7 <=> Cobalt-precorrin 8. Cobalt-precorrin 7 + S-Adenosyl-L-methionine <=> Cobalt-precorrin 8 + S-Adenosyl-L-homocysteine (R07775, EC 2.1.1.289). Catalysed by precorrin-6B C5,15-methyltransferase / cobalt-precorrin-6B C5,C15-methyltransferase: AV541_10585.
Step 12: Cobalt-precorrin 8 <=> Cobyrinate (R05814, EC 5.4.99.60). Catalysed by precorrin-8X/cobalt-precorrin-8 methylmutase: AV541_10580.
Step 13: Cobyrinate <=> Cob(II)yrinate a,c diamide. Reaction R05815. No gene is listed for this step.

## Reaction sequence 12 (genes listed for only part of it)
Step 1: 5-Phospho-alpha-D-ribose 1-diphosphate <=> 1-(5-Phospho-D-ribosyl)-ATP. 1-(5-Phospho-D-ribosyl)-ATP + Diphosphate <=> ATP + 5-Phospho-alpha-D-ribose 1-diphosphate (R01071, EC 2.4.2.17). Catalysed by ATP phosphoribosyltransferase: AV541_09730.
Step 2: 1-(5-Phospho-D-ribosyl)-ATP <=> Phosphoribosyl-AMP. 1-(5-Phospho-D-ribosyl)-ATP + H2O <=> Phosphoribosyl-AMP + Diphosphate (R04035, EC 3.6.1.31). Catalysed by phosphoribosyl-AMP cyclohydrolase / phosphoribosyl-ATP pyrophosphohydrolase: AV541_03570.
Step 3: Phosphoribosyl-AMP <=> 5-(5-Phospho-D-ribosylaminoformimino)-1-(5-phosphoribosyl)-imidazole-4-carboxamide. Phosphoribosyl-AMP + H2O <=> 5-(5-Phospho-D-ribosylaminoformimino)-1-(5-phosphoribosyl)-imidazole-4-carboxamide (R04037, EC 3.5.4.19). Catalysed by phosphoribosyl-AMP cyclohydrolase / phosphoribosyl-ATP pyrophosphohydrolase: AV541_03570.
Step 4: 5-(5-Phospho-D-ribosylaminoformimino)-1-(5-phosphoribosyl)-imidazole-4-carboxamide <=> N-(5'-Phospho-D-1'-ribulosylformimino)-5-amino-1-(5''-phospho-D-ribosyl)-4-imidazolecarboxamide. Reaction R04640. No gene is listed for this step.
Step 5: N-(5'-Phospho-D-1'-ribulosylformimino)-5-amino-1-(5''-phospho-D-ribosyl)-4-imidazolecarboxamide <=> D-erythro-1-(Imidazol-4-yl)glycerol 3-phosphate. N-(5'-Phospho-D-1'-ribulosylformimino)-5-amino-1-(5''-phospho-D-ribosyl)-4-imidazolecarboxamide + L-Glutamine <=> D-erythro-1-(Imidazol-4-yl)glycerol 3-phosphate + 1-(5'-Phosphoribosyl)-5-amino-4-imidazolecarboxamide + L-Glutamate (R04558, EC 4.3.2.10). Catalysed by imidazole glycerol-phosphate synthase subunit HisF: AV541_03575; imidazole glycerol-phosphate synthase subunit HisH: AV541_08555.
Step 6: D-erythro-1-(Imidazol-4-yl)glycerol 3-phosphate <=> 3-(Imidazol-4-yl)-2-oxopropyl phosphate. D-erythro-1-(Imidazol-4-yl)glycerol 3-phosphate <=> 3-(Imidazol-4-yl)-2-oxopropyl phosphate + H2O (R03457, EC 4.2.1.19). Catalysed by imidazoleglycerol-phosphate dehydratase: AV541_08560.
Step 7: 3-(Imidazol-4-yl)-2-oxopropyl phosphate <=> L-Histidinol phosphate. L-Histidinol phosphate + 2-Oxoglutarate <=> 3-(Imidazol-4-yl)-2-oxopropyl phosphate + L-Glutamate (R03243, EC 2.6.1.9). Catalysed by histidinol-phosphate aminotransferase: AV541_08565, AV541_10645.
Step 8: L-Histidinol phosphate <=> L-Histidinol. L-Histidinol phosphate + H2O <=> L-Histidinol + Orthophosphate (R03013, EC 3.1.3.15). Catalysed by histidinol-phosphatase (PHP family): AV541_00640.
Step 9: L-Histidinol <=> L-Histidinal. Reaction R03012. No gene is listed for this step.
Step 10: L-Histidinal <=> L-Histidine. Reaction R01163. No gene is listed for this step.

## Reaction sequence 13 (genes listed for only part of it)
Step 1: D-Glyceraldehyde 3-phosphate + Pyruvate <=> 1-Deoxy-D-xylulose 5-phosphate. Reaction R05636. No gene is listed for this step.
Step 2: 1-Deoxy-D-xylulose 5-phosphate <=> 2-C-Methyl-D-erythritol 4-phosphate. 2-C-Methyl-D-erythritol 4-phosphate + NADP+ <=> 1-Deoxy-D-xylulose 5-phosphate + NADPH + H+ (R05688, EC 1.1.1.267). Catalysed by 1-deoxy-D-xylulose-5-phosphate reductoisomerase: AV541_06440.
Step 3: 2-C-Methyl-D-erythritol 4-phosphate <=> 4-(Cytidine 5'-diphospho)-2-C-methyl-D-erythritol. 2-C-Methyl-D-erythritol 4-phosphate + CTP <=> 4-(Cytidine 5'-diphospho)-2-C-methyl-D-erythritol + Diphosphate (R05633, EC 2.7.7.60). Catalysed by 2-C-methyl-D-erythritol 4-phosphate cytidylyltransferase: AV541_09950.
Step 4: 4-(Cytidine 5'-diphospho)-2-C-methyl-D-erythritol <=> 2-Phospho-4-(cytidine 5'-diphospho)-2-C-methyl-D-erythritol. 4-(Cytidine 5'-diphospho)-2-C-methyl-D-erythritol + ATP <=> 2-Phospho-4-(cytidine 5'-diphospho)-2-C-methyl-D-erythritol + ADP (R05634, EC 2.7.1.148). Catalysed by 4-diphosphocytidyl-2-C-methyl-D-erythritol kinase: AV541_09945.
Step 5: 2-Phospho-4-(cytidine 5'-diphospho)-2-C-methyl-D-erythritol <=> 2-C-Methyl-D-erythritol 2,4-cyclodiphosphate. 2-Phospho-4-(cytidine 5'-diphospho)-2-C-methyl-D-erythritol <=> 2-C-Methyl-D-erythritol 2,4-cyclodiphosphate + CMP (R05637, EC 4.6.1.12). Catalysed by 2-C-methyl-D-erythritol 2,4-cyclodiphosphate synthase: AV541_01760.
Step 6: 2-C-Methyl-D-erythritol 2,4-cyclodiphosphate <=> 1-Hydroxy-2-methyl-2-butenyl 4-diphosphate. 2-C-Methyl-D-erythritol 2,4-cyclodiphosphate + 2 Reduced ferredoxin <=> 1-Hydroxy-2-methyl-2-butenyl 4-diphosphate + H2O + 2 Oxidized ferredoxin (R08689, EC 1.17.7.1). Catalysed by (E)-4-hydroxy-3-methylbut-2-enyl-diphosphate synthase: ispG (AV541_00480). Alternatively: 1-Hydroxy-2-methyl-2-butenyl 4-diphosphate + H2O + Oxidized flavodoxin <=> 2-C-Methyl-D-erythritol 2,4-cyclodiphosphate + Reduced flavodoxin (R10859, EC 1.17.7.3). Catalysed by (E)-4-hydroxy-3-methylbut-2-enyl-diphosphate synthase: ispG.
Step 7: 1-Hydroxy-2-methyl-2-butenyl 4-diphosphate <=> Isopentenyl diphosphate. 1-Hydroxy-2-methyl-2-butenyl 4-diphosphate + 2 Reduced ferredoxin + 2 H+ <=> Isopentenyl diphosphate + 2 Oxidized ferredoxin + H2O (R05884, EC 1.17.7.4). Catalysed by 4-hydroxy-3-methylbut-2-en-1-yl diphosphate reductase: AV541_08880.
Step 8: Isopentenyl diphosphate <=> Dimethylallyl diphosphate. Reaction R01123. No gene is listed for this step.

## Reaction sequence 14 (genes listed for only part of it)
Step 1: L-Glutamyl-tRNA(Glu) <=> (S)-4-Amino-5-oxopentanoate. L-Glutamyl-tRNA(Glu) + NADPH + H+ <=> (S)-4-Amino-5-oxopentanoate + tRNA(Glu) + NADP+ (R04109, EC 1.2.1.70). Catalysed by glutamyl-tRNA reductase: AV541_03215.
Step 2: (S)-4-Amino-5-oxopentanoate <=> 5-Aminolevulinate. 5-Aminolevulinate <=> (S)-4-Amino-5-oxopentanoate (R02272, EC 5.4.3.8). Catalysed by glutamate-1-semialdehyde 2,1-aminomutase: AV541_06120.
Step 3: 5-Aminolevulinate <=> Porphobilinogen. 2 5-Aminolevulinate <=> Porphobilinogen + 2 H2O (R00036, EC 4.2.1.24). Catalysed by porphobilinogen synthase: AV541_02780.
Step 4: Porphobilinogen <=> Hydroxymethylbilane. Reaction R00084. No gene is listed for this step.
Step 5: Hydroxymethylbilane <=> Uroporphyrinogen III. Hydroxymethylbilane <=> Uroporphyrinogen III + H2O (R03165, EC 4.2.1.75). Catalysed by uroporphyrinogen-III synthase: AV541_03210, AV541_07300.
Step 6: Uroporphyrinogen III <=> Coproporphyrinogen III. Uroporphyrinogen III <=> Coproporphyrinogen III + 4 CO2 (R03197, EC 4.1.1.37). Catalysed by uroporphyrinogen decarboxylase: AV541_07670.
Step 7: Coproporphyrinogen III <=> Coproporphyrin III. Reaction R04178. No gene is listed for this step.
Step 8: Coproporphyrin III <=> Fe-coproporphyrin III. Fe-coproporphyrin III + 2 H+ <=> Coproporphyrin III + Fe2+ (R11329, EC 4.99.1.9). Catalysed by protoporphyrin/coproporphyrin ferrochelatase: AV541_07675.
Step 9: Fe-coproporphyrin III <=> Heme. Fe-coproporphyrin III + 2 Hydrogen peroxide <=> Heme + 2 CO2 + 4 H2O (R11522, EC 1.3.98.5). Catalysed by hydrogen peroxide-dependent heme synthase: AV541_02185.

## Reaction sequence 15 (genes listed for only part of it)
Step 1: Phosphoenolpyruvate + D-Erythrose 4-phosphate <=> 2-Dehydro-3-deoxy-D-arabino-heptonate 7-phosphate. Phosphoenolpyruvate + D-Erythrose 4-phosphate + H2O <=> 2-Dehydro-3-deoxy-D-arabino-heptonate 7-phosphate + Orthophosphate (R01826, EC 2.5.1.54). Catalysed by 3-deoxy-7-phosphoheptulonate synthase: AV541_06730; 3-deoxy-7-phosphoheptulonate synthase / chorismate mutase: AV541_08745.
Step 2: 2-Dehydro-3-deoxy-D-arabino-heptonate 7-phosphate <=> 3-Dehydroquinate. 2-Dehydro-3-deoxy-D-arabino-heptonate 7-phosphate <=> 3-Dehydroquinate + Orthophosphate (R03083, EC 4.2.3.4). Catalysed by 3-dehydroquinate synthase: aroB (AV541_03800).
Step 3: 3-Dehydroquinate <=> 3-Dehydroshikimate. 3-Dehydroquinate <=> 3-Dehydroshikimate + H2O (R03084, EC 4.2.1.10). Catalysed by 3-dehydroquinate dehydratase II: AV541_03975.
Step 4: 3-Dehydroshikimate <=> Shikimate. Reaction R02413. No gene is listed for this step.
Step 5: Shikimate <=> Shikimate 3-phosphate. ATP + Shikimate <=> ADP + Shikimate 3-phosphate (R02412, EC 2.7.1.71). Catalysed by shikimate kinase: AV541_03805.
Step 6: Shikimate 3-phosphate <=> 5-O-(1-Carboxyvinyl)-3-phosphoshikimate. Phosphoenolpyruvate + Shikimate 3-phosphate <=> Orthophosphate + 5-O-(1-Carboxyvinyl)-3-phosphoshikimate (R03460, EC 2.5.1.19). Catalysed by 3-phosphoshikimate 1-carboxyvinyltransferase: AV541_08430.
Step 7: 5-O-(1-Carboxyvinyl)-3-phosphoshikimate <=> Chorismate. 5-O-(1-Carboxyvinyl)-3-phosphoshikimate <=> Chorismate + Orthophosphate (R01714, EC 4.2.3.5). Catalysed by chorismate synthase: AV541_03810, AV541_06360.

The pathway described above: Metabolic pathways - Thermus parvatiensis
KEGG pathway tpar01100
Class: Pathway map
